MegaModel for ASV00002 from 166 GCFs (ModelSEED/ProjectNotebooks): Pyrimidine synthesis
Organism: an organism or community that the file does not name
12 reactions and 2 genes.
The model file names no subsystems; reactions are grouped by the subsystem or pathway that their identifiers have in BiGG, VMH, KEGG or MetaCyc, so a group may be only a fragment of its pathway.

reaction | equation | compartment | EC | gene rule | PMID
OROTPT: Orotidine-5-phosphate pyrophosphate phosphoribosyltransferase | Orotate + 5-Phospho-alpha-D-ribose 1-diphosphate => Orotidine 5-phosphate + Diphosphate | cytosol | 2.4.2.10 | 565659.3.713_14_13.peg | -
URIK10: cytidine kinase (dCTP:Cytidine) | Cytidine + dCTP => CMP + dCDP + H+ | cytosol | 2.7.1.48 | EFSG_RS13070 | -
URIK11: cytidine kinase (dUTP:Cytidine) | Cytidine + dUTP => CMP + dUDP + H+ | cytosol | 2.7.1.48 | EFSG_RS13070 | -
URIK12: cytidine kinase (dATP:Cytidine) | Cytidine + dATP => CMP + dADP + H+ | cytosol | 2.7.1.48 | EFSG_RS13070 | -
URIK13: cytidine kinase (dGTP:Cytidine) | Cytidine + dGTP => CMP + dGDP + H+ | cytosol | 2.7.1.48 | EFSG_RS13070 | -
URIK14: cytidine kinase (dTTP:Cytidine) | Cytidine + dTTP => CMP + dTDP + H+ | cytosol | 2.7.1.48 | EFSG_RS13070 | -
URIK4: uridine kinase (UTP:Uridine) | Uridine + UTP => H+ + UDP + UMP | cytosol | 2.7.1.48 | EFSG_RS13070 | -
URIK5: uridine kinase (dCTP:Uridine) | dCTP + Uridine => dCDP + H+ + UMP | cytosol | 2.7.1.48 | EFSG_RS13070 | -
URIK6: uridine kinase (dUTP:Uridine) | dUTP + Uridine => dUDP + H+ + UMP | cytosol | 2.7.1.48 | EFSG_RS13070 | -
URIK7: uridine kinase (dATP:Uridine) | dATP + Uridine => dADP + H+ + UMP | cytosol | 2.7.1.48 | EFSG_RS13070 | -
URIK8: uridine kinase (dGTP:Uridine) | dGTP + Uridine => dGDP + H+ + UMP | cytosol | 2.7.1.48 | EFSG_RS13070 | -
URIK9: uridine kinase (dTTP:Uridine) | dTTP + Uridine => dTDP + H+ + UMP | cytosol | 2.7.1.48 | EFSG_RS13070 | -

Genes: 565659.3.713_14_13.peg, EFSG_RS13070